Butanoate metabolism in Enterococcus faecalis B1376
Subsystem of AGORA2 Enterococcus faecalis B1376, a genome-scale metabolic model of Enterococcus faecalis B1376, version 2.01. It holds 3 reactions and 2 genes.

reaction | equation | compartment | EC | gene rule | PMID
acetolactate decarboxylase | (S)-2-Acetolactate + H+ -> (R)-Acetoin + CO2 | cytosol | 4.1.1.5 | QAK_RS04920 | -
acetoin dehydrogenase complex | (R)-Acetoin + CoA + NAD+ <-> Acetaldehyde + Acetyl-CoA + H+ + NADH | cytosol | 2.3.1.190 | - | -
Butyrate kinase, reversible | ATP + Butyrate <-> ADP + Butanoyl phosphate | cytosol | 2.7.2.7 | QAK_RS07075 | -